One subsystem of AGORA2 Pseudomonas aeruginosa PACS2, a genome-scale metabolic model of Pseudomonas aeruginosa PACS2, version 2.01: 3 reactions and 6 genes.
Reactions are grouped by the subsystem they have in other AGORA2 strains.

1. GTP:alpha-D-glucose-1-phosphate guanylyltransferase
   D-Glucose 1-phosphate + GTP + H+ => GDP-glucose + Diphosphate  (cytoplasm)
   Genes: A0K_RS18970 or WP_003091155.1

2. Glucose-1-Phosphate Thymidylyltransferase, EC 2.7.7.24
   dTTP + D-Glucose 1-phosphate + H+ => dTDP-glucose(2-) + Diphosphate  (cytoplasm)
   Genes: WP_004352411.1 or A0K_RS28175

3. DTDPglucose 4, 6-Dehydratase, EC 4.2.1.46
   dTDP-glucose(2-) => dTDP-4-dehydro-6-deoxy-alpha-D-glucose(2-) + H2O  (cytoplasm)
   Genes: A0K_RS28165 or WP_003105513.1

Subsystem: Nucleotide sugar metabolism